KBase model GCF_000006725.1: genome-scale metabolic model of Xylella fastidiosa 9a5c

The model has 898 reactions, 892 metabolites and 514 genes. Metabolites by compartment: cytosol 845, extracellular space 47.
The model file names no subsystems; reactions are grouped by the subsystem or pathway that their identifiers have in BiGG, VMH, KEGG or MetaCyc, so a group may be only a fragment of its pathway.

Subsystems (reactions, genes):
- Reactions with no subsystem: 184, 150
- Glycerophospholipid metabolism: 95, 11
- Exchange and demand reactions: 49, 0
- Purine metabolism: 40, 25
- Pyrimidine metabolism: 32, 27
- Transport: 23, 15
- Porphyrin and chlorophyll metabolism: 22, 11
- Phenylalanine, tyrosine and tryptophan biosynthesis: 19, 19
- Fatty acid biosynthesis: 19, 7
- Lipopolysaccharide biosynthesis: 18, 13
- Glycolysis / Gluconeogenesis: 17, 22
- Arginine and proline metabolism: 17, 12
- Cysteine and methionine metabolism: 17, 15
- Glycine, serine and threonine metabolism: 16, 15
- Transport, Inner Membrane: 16, 6
- Ubiquinone and other terpenoid-quinone biosynthesis: 14, 6
- Folate biosynthesis: 13, 11
- Citrate cycle (TCA cycle): 12, 12
- Terpenoid backbone biosynthesis: 12, 8
- Pantothenate and CoA biosynthesis: 11, 7
- Pentose phosphate pathway: 11, 10
- Histidine metabolism: 10, 8
- Alanine, aspartate and glutamate metabolism: 10, 10
- Nicotinate and nicotinamide metabolism: 10, 8
- Lipopolysaccharide Biosynthesis / Recycling: 10, 0
- Riboflavin metabolism: 9, 7
- Lysine biosynthesis: 9, 6
- Amino sugar and nucleotide sugar metabolism: 9, 8
- Pyruvate metabolism: 8, 8
- Vitamin B6 metabolism: 8, 6
- Valine, leucine and isoleucine biosynthesis: 8, 6
- Peptidoglycan biosynthesis: 7, 4
- One carbon pool by folate: 7, 5
- Streptomycin biosynthesis: 6, 6
- Valine, leucine and isoleucine degradation: 6, 2
- Glutathione metabolism: 5, 8
- Oxidative Phosphorylation: 5, 13
- Thiamine metabolism: 5, 4
- Inorganic Ion Transport and Metabolism: 5, 9
- Propanoate metabolism: 5, 3
- Glyoxylate and dicarboxylate metabolism: 5, 4
- Cofactor and Prosthetic Group Biosynthesis: 4, 4
- Fructose and mannose metabolism: 4, 6
- Sulfur metabolism: 3, 3
- Nitrogen metabolism: 3, 2
- Citric Acid Cycle: 3, 5
- D-Glutamine and D-glutamate metabolism: 3, 2
- Biotin metabolism: 3, 3
- Cysteine Metabolism: 2, 4
- Methane metabolism: 2, 2
- glycerol-3-phosphate to cytochrome bo oxidase electron transfer: 2, 1
- Phenylalanine metabolism: 2, 3
- Transport, Vacuolar: 2, 2
- Inositol phosphate metabolism: 2, 1
- Carbon fixation in photosynthetic organisms: 2, 2
- Aminobenzoate degradation: 2, 2
- Starch and sucrose metabolism: 2, 1
- superpathway of chorismate metabolism: 2, 2
- Lysine degradation: 2, 1
- Lipid A-core biosynthesis (E. coli K-12): 2, 1
- D-Alanine metabolism: 2, 1
- Glycerolipid metabolism: 2, 6
- beta-Alanine metabolism: 2, 2
- Alternate Carbon Metabolism: 1, 1
- superpathway of (Kdo)2-lipid A biosynthesis: 1, 1
- (aminomethyl)phosphonate degradation: 1, 1
- Methionine Metabolism: 1, 1
- Purine and Pyrimidine Biosynthesis: 1, 1
- poly(ribitol phosphate) wall teichoic acid biosynthesis I (B. subtilis): 1, 1
- Cyanoamino acid metabolism: 1, 1
- glycerol degradation I: 1, 1
- Teichoic acid biosynthesis: 1, 1
- superpathway of phospholipid biosynthesis I (bacteria): 1, 1
- Peptidoglycan Metabolism: 1, 1
- Pentose and glucuronate interconversions: 1, 1
- Galactose metabolism: 1, 1
- superoxide radicals degradation: 1, 1
- TCA cycle VII (acetate-producers): 1, 1
- Oxidoreduction of electron transfer metabolites: 1, 14
- rubber biosynthesis: 1, 1
- Alanine and Aspartate Metabolism: 1, 1
- ATP biosynthesis: 1, 5
- superpathway of methylglyoxal degradation: 1, 1
- ophiobolin F biosynthesis: 1, 1
- aerobic respiration I (cytochrome c): 1, 4
- Quinone Biosynthesis: 1, 1
- Benzoate degradation: 1, 1
- Carbon fixation pathways in prokaryotes: 1, 4
- superpathway of cytosolic glycolysis (plants), pyruvate dehydrogenase and TCA cycle: 1, 3
- Styrene degradation: 1, 1
- Nucleotide Metabolism: 1, 1
- superpathway of histidine, purine, and pyrimidine biosynthesis: 1, 1
- Tryptophan metabolism: 1, 1
- Respiration: 1, 1
- sedoheptulose bisphosphate bypass: 1, 1
- pentose phosphate pathway (oxidative branch) I: 1, 1
- Lipids: 1, 0
- L-isoleucine degradation I: 1, 0
- long-chain fatty acid activation: 1, 0
- Fatty acid synthesis: 1, 0
- Transport, extracellular: 1, 0
- L-lysine biosynthesis I: 1, 0
- L-leucine degradation I: 1, 0
- Valine, leucine, and isoleucine metabolism: 1, 0

Biomass reaction GramNegativeBiomass auto biomass: 35.5403 H2O + 40.1102 ATP + 0.00309647 NAD + 0.00309647 NADP + 0.00309647 CoA + 0.00309647 FAD + 0.00309647 Pyridoxal phosphate + 0.00309647 S-Adenosyl-L-methionine + 0.219088 L-Glutamate + 0.00309647 Heme + 0.00309647 Mn2+ + 0.50987 Glycine + 0.00309647 Zn2+ + 0.427934 L-Alanine + 0.135407 GTP + 0.285438 L-Lysine + 0.200831 L-Aspartate + 0.00309647 GSH + 0.00309647 Sulfate + 0.246697 L-Arginine + 0.0841036 CTP + 0.219088 L-Glutamine + 0.179456 L-Serine + 0.00309647 TPP + 0.00309647 Cu2+ + 0.127801 L-Methionine + 0.0908319 UTP + 0.00309647 Ca2+ + 0.0472019 L-Tryptophan + 0.154519 L-Phenylalanine + 0.120677 L-Tyrosine + 0.0761465 L-Cysteine + 0.00309647 Tetrahydrofolate + 0.00309647 Cl- + 0.375389 L-Leucine + 0.0151872 dATP + 0.00309647 Putrescine + 0.0792636 L-Histidine + 0.184355 L-Proline + 0.200831 L-Asparagine + 0.00309647 Co2+ + 0.352233 L-Valine + 0.211073 L-Threonine + 0.00309647 Calomide + 0.00309647 10-Formyltetrahydrofolate + 0.00309647 K+ + 0.00309647 Riboflavin + 0.0168533 dGTP + 0.00309647 Mg + 0.00309647 Spermidine + 0.241799 L-Isoleucine + 0.00309647 5-Methyltetrahydrofolate + 0.0168533 dCTP + 0.0151872 TTP + 0.00309647 Siroheme + 0.0250106 Bactoprenyl diphosphate + 0.00309647 Fe2+ + 0.00309647 fe3 + 0.00309647 ACP + 0.00309647 2-Demethylmenaquinone 8 + 0.0250106 core oligosaccharide lipid A + 0.00309647 Menaquinone 8 + 0.010648 phosphatidylethanolamine dioctadecanoyl + 0.010648 Phosphatidylglycerol dioctadecanoyl + 0.00309647 Ubiquinone-8 + 0.0250106 Peptidoglycan polymer (n subunits) + 0.010648 Diisoheptadecanoylphosphatidylethanolamine + 0.010648 Dianteisoheptadecanoylphosphatidylethanolamine + 0.010648 Diisoheptadecanoylphosphatidylglycerol + 0.010648 Dianteisoheptadecanoylphosphatidylglycerol + 0.010648 Stearoylcardiolipin (B. subtilis) + 0.010648 Isoheptadecanoylcardiolipin (B. subtilis) + 0.010648 Anteisoheptadecanoylcardiolipin (B. subtilis) + Protein biosynthesis + DNA replication + RNA transcription => 40 ADP + 39.9969 Phosphate + 0.484599 PPi + 40 H+ + 0.00309647 Dimethylbenzimidazole + 0.00309647 Cobinamide + Biomass + 0.00309647 apo-ACP + 0.0250106 Peptidoglycan polymer (n-1 subunits)